One subsystem of MegaModel for ASV00125 from 3 GCFs (ModelSEED/ProjectNotebooks), a genome-scale metabolic model of an organism or community that the file does not name: 6 reactions and 8 genes.
The model file names no subsystems; reactions are grouped by the subsystem or pathway that their identifiers have in BiGG, VMH, KEGG or MetaCyc, so a group may be only a fragment of its pathway.

1. S-Adenosyl-L-methionine DNA cytosine-5--methyltransferase
   DNA cytosine + S-Adenosyl-L-methionine → DNA 5-methylcytosine + S-Adenosyl-L-homocysteine + H+  (cytosol)
   Genes: HMPREF1032_RS00195

2. Adenosylhomocysteinase, EC 3.3.1.1
   S-Adenosyl-L-homocysteine + H2O ⇌ Adenosine + L-homocysteine  (cytosol)
   Genes: HMPREF1032_RS01275

3. 5-MethyltetrahydrofolateL-homocysteine S-methyltransferase, EC 2.1.1.13
   5-Methyltetrahydrofolate + L-homocysteine ⇌ H+ + L-methionine + 5,6,7,8-Tetrahydrofolate  (cytosol)
   Genes: HMPREF1032_RS17660 or HMPREF1032_RS17655

4. S-adenosylhomocysteine nucleosidase reversible, EC 3.2.2.9
   S-Adenosyl-L-homocysteine + H2O ⇌ S-Ribosyl-L-homocysteine + Adenine  (cytosol)
   Genes: HMPREF1032_RS07860 and HMPREF1032_RS07860

5. Serine acetyltransferase (EC 2.3.1.30)
   Acetyl-CoA + L-serine → O-Acetyl-L-serine + CoA  (cytosol)
   Genes: HMPREF1032_RS07765

6. cysteine synthase (Thiosulfate), EC 2.5.1.47
   O-Acetyl-L-serine + Reduced thioredoxin + thiosulfate(2-) ⇌ Acetate + L-cysteine + H+ + Sulfite + Oxidized thioredoxin  (cytosol)
   Genes: HMPREF1032_RS12230 or HMPREF1032_RS06120

Subsystem: Methionine and cysteine metabolism